A KEGG organism pathway
Organism: Geobacter sp. 60473 (Prokaryotes > Bacteria > Thermodesulfobacteriota > Geobacter)
Projected from a reference pathway through KEGG orthologs, so not all of it need apply to this organism.
Only part of this genome's gene assignments is listed here.

[Genes]
* mraY (GEO60473_24900): phospho-N-acetylmuramoyl-pentapeptide-transferase [K01000; EC 2.7.8.13]
* alr (GEO60473_00620): alanine racemase [K01775; EC 5.1.1.1]
* murG (GEO60473_24870): UDP-N-acetylglucosamine--N-acetylmuramyl-(pentapeptide) pyrophosphoryl-undecaprenol N-acetylglucosamine transferase [K02563; EC 2.4.1.227]

Name of this pathway: Vancomycin resistance - Geobacter sp. 60473
KEGG pathway gec01502
Class: Human Diseases > Drug resistance: antimicrobial

Vancomycin (VCM) is a glycopeptide antibiotic agent that inhibits the synthesis of peptidolgycan in the production of bacterial cell walls. It is active in most Gram-positive bacteria and acts by binding to the D-Ala-D-Ala C-terminus of pentapeptide, thus blocking the addition of subunits to the peptidoglycan backbone. The resistance to VCM was first described among enterococci in the late 1980s in Europe. Subsequently, vancomycin-resistant enteococci (VRE) have been observed in many countries. The genes encoding resistance are carried on plasmids that can tranfer themselves from cell to cell and on tranponsons that can jump from plamids to the chromosome. Up to now, at least six resistance operon types are characterized, namely VanA, VanB, VanC, VanD, VanE and VanG. The VanA and VanB operons are detected on plasmids or in the chromosome, whereas the rest are found in the chromosome. In addition, Streptomyces, which is non-pathogenic, non-glycopeptide-producing actinomycete, also shows high-level resistance to VCM. In Streptomyces, novel genes (vanK and vanJ) are characterized with no counterparts found in the resistance clusters of pathogenic bacteria. The expression of vancomycin resistance pathway is induced by the VanS-VanR two component system, and D-Ala-D-Lac or D-Ala-D-Ser dipsipeptides are formed in place of D-Ala-D-Ala dipeptide. Thus, VCM cannot bind to pentadepsipeptide[D-Lac] or pentadepsipeptide[D-Ser]. The D-Ala-D-Lac variation shows high levels of resistance to VCM, especially in VanA type, wheras the D-Ala-D-Ser variation shows low levels of resistance. The modified pepidoglycan can interact with cross-linking enzymes (PBPs), thus cell wall is successfully formed.
